A KEGG organism pathway
Organism: Brevundimonas sp. LM2 (Prokaryotes > Bacteria > Alphaproteobacteria > Brevundimonas)
Genes are placed on KEGG's reference pathway by orthology. The organism may not use every step.

[Reaction sequence 1 (genes listed for only part of it)]
Step 1: Geranylgeranyl diphosphate => Prephytoene diphosphate. 2 Geranylgeranyl diphosphate <=> Diphosphate + Prephytoene diphosphate (R02065, EC 2.5.1.32). Catalysed by 15-cis-phytoene synthase: BZG35_11830, BZG35_08075.
Step 2: Prephytoene diphosphate => 15-cis-Phytoene. Prephytoene diphosphate <=> Diphosphate + 15-cis-Phytoene (R04218, EC 2.5.1.32). Catalysed by 15-cis-phytoene synthase: BZG35_11830, BZG35_08075.
Step 3: 15-cis-Phytoene => 15,9'-dicis-Phytofluene. Reaction R09653. No gene is listed for this step.
Step 4: 15,9'-dicis-Phytofluene => 9,15,9'-tricis-zeta-Carotene. Reaction R09654. No gene is listed for this step.
Step 5: 9,15,9'-tricis-zeta-Carotene => 9,9'-dicis-zeta-Carotene. Reaction R09655. No gene is listed for this step.
Step 6: 9,9'-dicis-zeta-Carotene => 7,9,9'-tricis-Neurosporene. Reaction R09656. No gene is listed for this step.
Step 7: 7,9,9'-tricis-Neurosporene => 7,9,7',9'-tetracis-Lycopene. Reaction R09658. No gene is listed for this step.
Step 8: 7,9,7',9'-tetracis-Lycopene => Lycopene. Reaction R07512. No gene is listed for this step.
Step 9: From the product of step 2: 15-cis-Phytoene => all-trans-Phytofluene. 15-cis-Phytoene + Acceptor <=> all-trans-Phytofluene + Reduced acceptor (R09692, EC 1.3.99.28, 1.3.99.29, 1.3.99.31). Catalysed by phytoene desaturase: BZG35_08070.
Step 10: all-trans-Phytofluene => all-trans-zeta-Carotene. all-trans-Phytofluene + Acceptor <=> all-trans-zeta-Carotene + Reduced acceptor (R04787, EC 1.3.99.28, 1.3.99.29, 1.3.99.31). Catalysed by phytoene desaturase: BZG35_08070.
Step 11: all-trans-zeta-Carotene => all-trans-Neurosporene. all-trans-zeta-Carotene + Reduced acceptor + Oxygen <=> all-trans-Neurosporene + 2 H2O + Acceptor (R04798, EC 1.3.99.26, 1.3.99.28, 1.3.99.31). Catalysed by phytoene desaturase: BZG35_08070.
Step 12: all-trans-Neurosporene => Lycopene. all-trans-Neurosporene + Reduced acceptor + Oxygen <=> Lycopene + Acceptor + 2 H2O (R04800, EC 1.3.99.26, 1.3.99.31). Catalysed by phytoene desaturase: BZG35_08070.

[Reaction sequence 2]
Step 1: Lycopene => 1-Hydroxy-1,2-dihydrolycopene. Lycopene + H2O <=> 1-Hydroxy-1,2-dihydrolycopene (R07519, EC 4.2.1.131). Catalysed by carotenoid 1,2-hydratase: BZG35_15475.
Step 2: 1-Hydroxy-1,2-dihydrolycopene => 3,4-Dehydrorhodopin. 1-Hydroxy-1,2-dihydrolycopene + Acceptor <=> 3,4-Dehydrorhodopin + Reduced acceptor (R07520, EC 1.3.99.27). Catalysed by 1-hydroxycarotenoid 3,4-desaturase: BZG35_15470.
Step 3: 3,4-Dehydrorhodopin => Anhydrorhodovibrin. 3,4-Dehydrorhodopin + S-Adenosyl-L-methionine <=> Anhydrorhodovibrin + S-Adenosyl-L-homocysteine (R07521, EC 2.1.1.210). Catalysed by demethylspheroidene O-methyltransferase: BZG35_15465.
Step 4: Anhydrorhodovibrin => Rhodovibrin. Anhydrorhodovibrin + H2O <=> Rhodovibrin (R07522, EC 4.2.1.131). Catalysed by carotenoid 1,2-hydratase: BZG35_15475.
Step 5: Rhodovibrin <=> Hydroxyspirilloxanthin (R07523, EC 1.3.99.27). Catalysed by 1-hydroxycarotenoid 3,4-desaturase: BZG35_15470.
Step 6: Hydroxyspirilloxanthin => Spirilloxanthin. Hydroxyspirilloxanthin + S-Adenosyl-L-methionine <=> Spirilloxanthin + S-Adenosyl-L-homocysteine (R07524, EC 2.1.1.210). Catalysed by demethylspheroidene O-methyltransferase: BZG35_15465.

[Reaction sequence 3]
Step 1: beta-Carotene => Echinenone. beta-Carotene + 2 Reduced acceptor + 2 Oxygen <=> Echinenone + 2 Acceptor + 3 H2O (R05345, EC 1.14.99.63). Catalysed by beta-carotene/zeaxanthin 4-ketolase: BZG35_08080.
Step 2: Echinenone => Canthaxanthin. Echinenone + 2 Reduced acceptor + 2 Oxygen <=> Canthaxanthin + 2 Acceptor + 3 H2O (R07563, EC 1.14.99.63). Catalysed by beta-carotene/zeaxanthin 4-ketolase: BZG35_08080.
Step 3: Canthaxanthin => Phoenicoxanthin. Canthaxanthin + 2 Reduced ferredoxin + H+ + Oxygen <=> Phoenicoxanthin + 2 Oxidized ferredoxin + H2O (R07568, EC 1.14.15.24). Catalysed by beta-carotene 3-hydroxylase: BZG35_08085.
Step 4: Phoenicoxanthin => Astaxanthin. Phoenicoxanthin + 2 Reduced ferredoxin + H+ + Oxygen <=> Astaxanthin + 2 Oxidized ferredoxin + H2O (R07572, EC 1.14.15.24). Catalysed by beta-carotene 3-hydroxylase: BZG35_08085.

[Reaction sequence 4]
Step 1: Lycopene <=> gamma-Carotene (R05341, EC 5.5.1.19). Catalysed by lycopene beta-cyclase: BZG35_08065.
Step 2: gamma-Carotene <=> beta-Carotene (R03824, EC 5.5.1.19). Catalysed by lycopene beta-cyclase: BZG35_08065.
Step 3: beta-Carotene => beta-Cryptoxanthin. beta-Carotene + 2 Reduced ferredoxin + H+ + Oxygen <=> beta-Cryptoxanthin + 2 Oxidized ferredoxin + H2O (R07558, EC 1.14.15.24). Catalysed by beta-carotene 3-hydroxylase: BZG35_08085.
Step 4: beta-Cryptoxanthin => Zeaxanthin. beta-Cryptoxanthin + 2 Reduced ferredoxin + H+ + Oxygen <=> Zeaxanthin + 2 Oxidized ferredoxin + H2O (R07559, EC 1.14.15.24). Catalysed by beta-carotene 3-hydroxylase: BZG35_08085.

[Reaction sequence 5 (genes listed for only part of it)]
Step 1: Lycopene => gamma-Carotene. Reaction R05341 (BZG35_08065), as in step 1 of reaction sequence 4.
Step 2: gamma-Carotene => 1'-Hydroxy-gamma-carotene. gamma-Carotene + H2O <=> 1'-Hydroxy-gamma-carotene (R07516, EC 4.2.1.131). Catalysed by carotenoid 1,2-hydratase: BZG35_15475.
Step 3: 1'-Hydroxy-gamma-carotene => 1'-Hydroxy-1',2'-dihydro-beta,psi-caroten-4'-one. Reaction R12752. No gene is listed for this step.
Step 4: 1'-Hydroxy-1',2'-dihydro-beta,psi-caroten-4'-one => Thiothece-474. 1'-Hydroxy-1',2'-dihydro-beta,psi-caroten-4'-one + S-Adenosyl-L-methionine <=> Thiothece-474 + S-Adenosyl-L-homocysteine (R12753, EC 2.1.1.210). Catalysed by demethylspheroidene O-methyltransferase: BZG35_15465.
Step 5: Thiothece-474 => Okenone. Reaction R07849. No gene is listed for this step.

[Reaction sequence 6 (genes listed for only part of it)]
Step 1: Lycopene => delta-Carotene. Reaction R06963. No gene is listed for this step.
Step 2: delta-Carotene <=> alpha-Carotene (R06962, EC 5.5.1.19). Catalysed by lycopene beta-cyclase: BZG35_08065.
Step 3: alpha-Carotene => Zeinoxanthin. alpha-Carotene + 2 Reduced ferredoxin + H+ + Oxygen <=> Zeinoxanthin + 2 Oxidized ferredoxin + H2O (R07530, EC 1.14.15.24). Catalysed by beta-carotene 3-hydroxylase: BZG35_08085.
Step 4: Zeinoxanthin => Lutein. Reaction R07531. No gene is listed for this step.

[Further reactions]
* Prephytoene diphosphate => 15-cis-Phytoene. Prephytoene diphosphate <=> all-trans-Phytoene + Diphosphate (R07270, EC 2.5.1.32). Catalysed by 15-cis-phytoene synthase: BZG35_11830, BZG35_08075.
* all-trans-Neurosporene <=> beta-Zeacarotene (R04801, EC 5.5.1.19). Catalysed by lycopene beta-cyclase: BZG35_08065.
* beta-Zeacarotene <=> 7,8-Dihydro-beta-carotene (R07856, EC 5.5.1.19). Catalysed by lycopene beta-cyclase: BZG35_08065.
* all-trans-Neurosporene => Chloroxanthin. all-trans-Neurosporene + H2O <=> Chloroxanthin (R07532, EC 4.2.1.131). Catalysed by carotenoid 1,2-hydratase: BZG35_15475.
* Chloroxanthin => 3,4-Dihydrospheroidene. Chloroxanthin + S-Adenosyl-L-methionine <=> 3,4-Dihydrospheroidene + S-Adenosyl-L-homocysteine (R07533, EC 2.1.1.210). Catalysed by demethylspheroidene O-methyltransferase: BZG35_15465.
* Chloroxanthin <=> Demethylspheroidene (R07534, EC 1.3.99.27). Catalysed by 1-hydroxycarotenoid 3,4-desaturase: BZG35_15470.
* Demethylspheroidene => Spheroidene. Demethylspheroidene + S-Adenosyl-L-methionine <=> Spheroidene + S-Adenosyl-L-homocysteine (R07535, EC 2.1.1.210). Catalysed by demethylspheroidene O-methyltransferase: BZG35_15465.
* Spheroidene => Hydroxyspheroidene. Spheroidene + H2O <=> Hydroxyspheroidene (R07536, EC 4.2.1.131). Catalysed by carotenoid 1,2-hydratase: BZG35_15475.
* Spheroidenone => Hydroxyspheroidenone. Spheroidenone + H2O <=> Hydroxyspheroidenone (R07539, EC 4.2.1.131). Catalysed by carotenoid 1,2-hydratase: BZG35_15475.
* 1-Hydroxy-1,2-dihydrolycopene => 3,4-Dihydroanhydrorhodovibrin. 1-Hydroxy-1,2-dihydrolycopene + S-Adenosyl-L-methionine <=> 3,4-Dihydroanhydrorhodovibrin + S-Adenosyl-L-homocysteine (R07527, EC 2.1.1.210). Catalysed by demethylspheroidene O-methyltransferase: BZG35_15465.
* 3,4-Dihydroanhydrorhodovibrin => 3',4'-Dihydrorhodovibrin. 3,4-Dihydroanhydrorhodovibrin + H2O <=> 3',4'-Dihydrorhodovibrin (R07528, EC 4.2.1.131). Catalysed by carotenoid 1,2-hydratase: BZG35_15475.
* 3',4'-Dihydrorhodovibrin => 3,4,3',4'-Tetrahydrospirilloxanthin. 3',4'-Dihydrorhodovibrin + S-Adenosyl-L-methionine <=> 3,4,3',4'-Tetrahydrospirilloxanthin + S-Adenosyl-L-homocysteine (R07529, EC 2.1.1.210). Catalysed by demethylspheroidene O-methyltransferase: BZG35_15465.
* Chlorobactene => Hydroxychlorobactene. Chlorobactene + H2O <=> Hydroxychlorobactene (R07543, EC 4.2.1.131). Catalysed by carotenoid 1,2-hydratase: BZG35_15475.
* (3R,2'S)-Myxol 2'-alpha-L-fucoside => (3S,2'S)-4-Ketomyxol 2'-alpha-L-fucoside. (3R,2'S)-Myxol 2'-alpha-L-fucoside + 2 Reduced acceptor + 2 Oxygen <=> (3S,2'S)-4-Ketomyxol 2'-alpha-L-fucoside + 2 Acceptor + 3 H2O (R07557, EC 1.14.99.64). Catalysed by beta-carotene/zeaxanthin 4-ketolase: BZG35_08080.
* 1'-Hydroxy-gamma-carotene <=> 1'-Hydroxytorulene (R07517, EC 1.14.99.-). Catalysed by 1-hydroxycarotenoid 3,4-desaturase: BZG35_15470.
* alpha-Cryptoxanthin => Lutein. alpha-Cryptoxanthin + 2 Reduced ferredoxin + H+ + Oxygen <=> Lutein + 2 Oxidized ferredoxin + H2O (R07851, EC 1.14.15.24). Catalysed by beta-carotene 3-hydroxylase: BZG35_08085.
* Echinenone => 3'-Hydroxyechinenone. Echinenone + 2 Reduced ferredoxin + H+ + Oxygen <=> 3'-Hydroxyechinenone + 2 Oxidized ferredoxin + H2O (R07561, EC 1.14.15.24). Catalysed by beta-carotene 3-hydroxylase: BZG35_08085.
* 3'-Hydroxyechinenone => Phoenicoxanthin. 3'-Hydroxyechinenone + 2 Reduced acceptor + 2 Oxygen <=> Phoenicoxanthin + 2 Acceptor + 3 H2O (R07566, EC 1.14.99.64). Catalysed by beta-carotene/zeaxanthin 4-ketolase: BZG35_08080.
* 3'-Hydroxyechinenone => Adonixanthin. 3'-Hydroxyechinenone + 2 Reduced ferredoxin + H+ + Oxygen <=> Adonixanthin + 2 Oxidized ferredoxin + H2O (R07569, EC 1.14.15.24). Catalysed by beta-carotene 3-hydroxylase: BZG35_08085.
* Adonixanthin => Astaxanthin. Adonixanthin + 2 Reduced acceptor + 2 Oxygen <=> Astaxanthin + 2 Acceptor + 3 H2O (R07573, EC 1.14.99.64). Catalysed by beta-carotene/zeaxanthin 4-ketolase: BZG35_08080.
* Echinenone => 3-Hydroxyechinenone. Echinenone + 2 Reduced ferredoxin + H+ + Oxygen <=> 3-Hydroxyechinenone + 2 Oxidized ferredoxin + H2O (R07562, EC 1.14.15.24). Catalysed by beta-carotene 3-hydroxylase: BZG35_08085.
* 3-Hydroxyechinenone => Phoenicoxanthin. 3-Hydroxyechinenone + 2 Reduced acceptor + 2 Oxygen <=> Phoenicoxanthin + 2 Acceptor + 3 H2O (R07567, EC 1.14.99.63). Catalysed by beta-carotene/zeaxanthin 4-ketolase: BZG35_08080.
* 3-Hydroxyechinenone => Adonixanthin. 3-Hydroxyechinenone + 2 Reduced ferredoxin + H+ + Oxygen <=> Adonixanthin + 2 Oxidized ferredoxin + H2O (R07570, EC 1.14.15.24). Catalysed by beta-carotene 3-hydroxylase: BZG35_08085.
* Zeaxanthin => Adonixanthin. Zeaxanthin + 2 Reduced acceptor + 2 Oxygen <=> Adonixanthin + 2 Acceptor + 3 H2O (R07571, EC 1.14.99.64). Catalysed by beta-carotene/zeaxanthin 4-ketolase: BZG35_08080.
* beta-Cryptoxanthin => 3'-Hydroxyechinenone. beta-Cryptoxanthin + 2 Reduced acceptor + 2 Oxygen <=> 3'-Hydroxyechinenone + 2 Acceptor + 3 H2O (R07564, EC 1.14.99.63). Catalysed by beta-carotene/zeaxanthin 4-ketolase: BZG35_08080.
* beta-Cryptoxanthin => 3-Hydroxyechinenone. beta-Cryptoxanthin + 2 Reduced acceptor + 2 Oxygen <=> 3-Hydroxyechinenone + 2 Acceptor + 3 H2O (R07565, EC 1.14.99.64). Catalysed by beta-carotene/zeaxanthin 4-ketolase: BZG35_08080.

This pathway is Carotenoid biosynthesis - Brevundimonas sp. LM2.
KEGG pathway brl00906
Class: Metabolism > Metabolism of terpenoids and polyketides

[Modules complete in this genome]
* Lycopene biosynthesis, geranylgeranyl-PP => lycopene (M00097)
* Spirilloxanthin biosynthesis, bacteria, lycopene => spirilloxanthin (M01039)
* Astaxanthin biosynthesis, beta-carotene => astaxanthin (M01044)
* Zeaxanthin biosynthesis, lycopene => beta-carotene => zeaxanthin (M01045)
